Glycerophospholipid metabolism in Vibrio vulnificus YJ016
Subsystem of KBase model GCF_000009745.1, a genome-scale metabolic model of Vibrio vulnificus YJ016. It holds 104 reactions and 22 genes.
The model file names no subsystems; reactions are grouped by the subsystem or pathway that their identifiers have in BiGG, VMH, KEGG or MetaCyc, so a group may be only a fragment of its pathway.

reaction | equation | compartment | EC | gene rule | PMID
Lysophospholipase L1 (2-acylglycerophosphoethanolamine, n-C16:1) (periplasm) | H2O + 1-Acyl-sn-glycero-3-phosphoethanolamine hexadec-9-enoyl <=> H+ + Glycerophosphoethanolamine + hexadecenoate | cytosol | 3.1.1.5 | BJE04_RS00765 | -
Lysophospholipase L2 (2-acylglycerophosphoethanolamine, n-C12:0) | H2O + 2-Acyl-sn-glycero-3-phosphoethanolamine dodecanoyl <=> H+ + Glycerophosphoethanolamine + ddca | cytosol | 3.1.1.5 | BJE04_RS00765 | -
Lysophospholipase L1 (2-acylglycerophosphoethanolamine, n-C18:1) (periplasm) | H2O + L-2-Lysophosphatidylethanolamine <=> H+ + Glycerophosphoethanolamine + octadecenoate | cytosol | 3.1.1.5 | BJE04_RS00765 | -
Lysophospholipase L2 (2-acylglycerophosphoethanolamine, n-C16:0) | H2O + 2-Acyl-sn-glycero-3-phosphoethanolamine (n-C16:0) <=> H+ + Palmitate + Glycerophosphoethanolamine | cytosol | 3.1.1.5 | BJE04_RS00765 | -
Lysophospholipase L1 (2-acylglycerophosphotidate, n-C16:0) (periplasm) | H2O + 1-hexadecanoyl-sn-glycerol 3-phosphate <=> 2 H+ + Glycerol-3-phosphate + Palmitate | cytosol | 3.1.1.5 | BJE04_RS00765 | -
Lysophospholipase L2 (2-acylglycerophosphotidate, n-C12:0) | H2O + 2-dodecanoyl-sn-glycerol 3-phosphate <=> 2 H+ + Glycerol-3-phosphate + ddca | cytosol | 3.1.1.5 | BJE04_RS00765 | -
Lysophospholipase L1 (2-acylglycerophosphotidate, n-C12:0) (periplasm) | H2O + 1-dodecanoyl-sn-glycerol 3-phosphate <=> H+ + Glycerol-3-phosphate + ddca | cytosol | 3.1.1.5 | BJE04_RS00765 | -
Lysophospholipase L2 (2-acylglycerophosphotidate, n-C18:1) | H2O + 2-octadec-11-enoyl-sn-glycerol 3-phosphate <=> 2 H+ + Glycerol-3-phosphate + octadecenoate | cytosol | 3.1.1.5 | BJE04_RS00765 | -
Lysophospholipase L1 (2-acylglycerophosphotidate, n-C18:1) (periplasm) | H2O + 1-octadec-11-enoyl-sn-glycerol 3-phosphate <=> 2 H+ + Glycerol-3-phosphate + octadecenoate | cytosol | 3.1.1.5 | BJE04_RS00765 | -
sn-Glycerol-3-phosphate:NADP+ 2-oxidoreductase | NADP + Glycerol-3-phosphate <=> NADPH + H+ + Glycerone-phosphate | cytosol | 1.1.1.94 | BJE04_RS14930 | -
sn-Glycerol-3-phosphate:NAD+ 2-oxidoreductase | NAD + Glycerol-3-phosphate <=> NADH + H+ + Glycerone-phosphate | cytosol | 1.1.1.8, 1.1.1.94 | BJE04_RS14930 | -
sn-Glycerol-3-phosphate:(acceptor) 2-oxidoreductase | FAD + H+ + Glycerol-3-phosphate <=> Glycerone-phosphate + FADH2 | cytosol | 1.1.5.3, 1.1.99.5 | BJE04_RS18260 or BJE04_RS12505 or BJE04_RS18255 | -
glycerol-3-phosphate acyltransferase (C18:0) | H+ + Glycerol-3-phosphate + Octadecanoyl-ACP => ACP + 1-octadecanoyl-sn-glycerol 3-phosphate | cytosol | 2.3.1.15 | BJE04_RS00885 or (BJE04_RS02970 and BJE04_RS06410) | -
Lysophospholipase L1 (2-acylglycerophosphotidate, n-C18:0) (periplasm) | H2O + 1-octadecanoyl-sn-glycerol 3-phosphate <=> H+ + Glycerol-3-phosphate + ocdca | cytosol | 3.1.1.5 | BJE04_RS00765 | -
Phosphatidylglycerol synthase (n-C16:0) | Glycerol-3-phosphate + CDP-1,2-dihexadecanoylglycerol <=> CMP + Phosphatidylglycerophosphate dihexadecanoyl | cytosol | 2.7.8.5 | BJE04_RS06215 | -
phosphatidylglycerol phosphate phosphatase (n-C16:0) | H2O + Phosphatidylglycerophosphate dihexadecanoyl => Phosphate + H+ + Phosphatidylglycerol dihexadecanoyl | cytosol | 3.1.3.27 | BJE04_RS04405 or BJE04_RS17035 | -
Phosphatidylglycerol synthase (n-C18:1) | Glycerol-3-phosphate + CDP-1,2-dioctadec-11-enoylglycerol <=> CMP + Phosphatidylglycerophosphate dioctadec-11-enoyl | cytosol | 2.7.8.5 | BJE04_RS06215 | -
phosphatidylglycerol phosphate phosphatase (n-C18:1) | H2O + Phosphatidylglycerophosphate dioctadec-11-enoyl => Phosphate + H+ + Phosphatidylglycerol dioctadec-11-enoyl | cytosol | 3.1.3.27 | BJE04_RS04405 or BJE04_RS17035 | -
Lysophospholipase L2 (2-acylglycerophosphotidate, n-C18:0) | H2O + 2-octadecanoyl-sn-glycerol 3-phosphate <=> 2 H+ + Glycerol-3-phosphate + ocdca | cytosol | 3.1.1.5 | BJE04_RS00765 | -
Lysophospholipase L2 (2-acylglycerophosphotidate, n-C16:1) | H2O + 2-hexadec-9-enoyl-sn-glycerol 3-phosphate <=> 2 H+ + Glycerol-3-phosphate + hexadecenoate | cytosol | 3.1.1.5 | BJE04_RS00765 | -
glycerol-3-phosphate acyltransferase (C12:0) | Glycerol-3-phosphate + Dodecanoyl-ACP => ACP + 1-dodecanoyl-sn-glycerol 3-phosphate | cytosol | 2.3.1.15 | BJE04_RS00885 or (BJE04_RS02970 and BJE04_RS06410) | -
1-tetradecanoyl-sn-glycerol 3-phosphate O-acyltransferase (n-C12:0) | H+ + Dodecanoyl-ACP + 1-dodecanoyl-sn-glycerol 3-phosphate => ACP + 1,2-didodecanoyl-sn-glycerol 3-phosphate | cytosol | 2.3.1.51 | BJE04_RS02490 and BJE04_RS07750 and BJE04_RS21610 and BJE04_RS05675 | -
CDP-diacylglycerol synthetase (n-C12:0) | CTP + 1,2-didodecanoyl-sn-glycerol 3-phosphate <=> PPi + H+ + CDP-1,2-didodecanoylglycerol | cytosol | 2.7.7.41 | BJE04_RS12165 | -
Phosphatidylserine syntase (n-C12:0) | L-Serine + CDP-1,2-didodecanoylglycerol => CMP + 2 H+ + phosphatidylserine didodecanoyl | cytosol | 2.7.8.8 | BJE04_RS15335 | -
Phosphatidylserine decarboxylase (n-C12:0) | 2 H+ + phosphatidylserine didodecanoyl <=> CO2 + phosphatidylethanolamine didodecanoyl | cytosol | 4.1.1.65 | BJE04_RS14895 | -
Phosphatidylglycerol synthase (n-C12:0) | Glycerol-3-phosphate + CDP-1,2-didodecanoylglycerol <=> CMP + Phosphatidylglycerophosphate didodecanoyl | cytosol | 2.7.8.5 | BJE04_RS06215 | -
phosphatidylglycerol phosphate phosphatase (n-C14:0) | H2O + Phosphatidylglycerophosphate didodecanoyl => Phosphate + H+ + Phosphatidylglycerol didodecanoyl | cytosol | 3.1.3.27 | BJE04_RS04405 or BJE04_RS17035 | -
diacylglycerol kinase (n-C12:0) | ATP + 1,2-Diacyl-sn-glycerol didodecanoyl <=> ADP + 1,2-didodecanoyl-sn-glycerol 3-phosphate | cytosol | 2.7.1.107 | BJE04_RS01710 and BJE04_RS16950 | -
Phosphatidylglycerol synthase (n-C18:0) | Glycerol-3-phosphate + CDP-1,2-dioctadecanoylglycerol <=> CMP + Phosphatidylglycerophosphate dioctadecanoyl | cytosol | 2.7.8.5 | BJE04_RS06215 | -
phosphatidylglycerol phosphate phosphatase (n-C18:0) | H2O + Phosphatidylglycerophosphate dioctadecanoyl => Phosphate + H+ + Phosphatidylglycerol dioctadecanoyl | cytosol | 3.1.3.27 | BJE04_RS04405 or BJE04_RS17035 | -
Lysophospholipase L2 (2-acylglycerophosphotidate, n-C16:0) | H2O + 2-hexadecanoyl-sn-glycerol 3-phosphate <=> 2 H+ + Glycerol-3-phosphate + Palmitate | cytosol | 3.1.1.5 | BJE04_RS00765 | -
glycerol-3-phosphate acyltransferase (C14:0) | Glycerol-3-phosphate + Myristoyl-ACP => ACP + 1-tetradecanoyl-sn-glycerol 3-phosphate | cytosol | 2.3.1.15 | BJE04_RS00885 or (BJE04_RS02970 and BJE04_RS06410) | -
1-tetradecanoyl-sn-glycerol 3-phosphate O-acyltransferase (n-C14:0) | H+ + Myristoyl-ACP + 1-tetradecanoyl-sn-glycerol 3-phosphate => ACP + 1,2-ditetradecanoyl-sn-glycerol 3-phosphate | cytosol | 2.3.1.51 | BJE04_RS02490 and BJE04_RS07750 and BJE04_RS21610 and BJE04_RS05675 | -
CDP-diacylglycerol synthetase (n-C14:0) | CTP + 1,2-ditetradecanoyl-sn-glycerol 3-phosphate <=> PPi + H+ + CDP-1,2-ditetradecanoylglycerol | cytosol | 2.7.7.41 | BJE04_RS12165 | -
Phosphatidylserine syntase (n-C14:0) | L-Serine + CDP-1,2-ditetradecanoylglycerol => CMP + 2 H+ + phosphatidylserine ditetradecanoyl | cytosol | 2.7.8.8 | BJE04_RS15335 | -
Phosphatidylserine decarboxylase (n-C14:0) | 2 H+ + phosphatidylserine ditetradecanoyl <=> CO2 + phosphatidylethanolamine ditetradecanoyl | cytosol | 4.1.1.65 | BJE04_RS14895 | -
Phosphatidylglycerol synthase (n-C14:0) | Glycerol-3-phosphate + CDP-1,2-ditetradecanoylglycerol <=> CMP + Phosphatidylglycerophosphate ditetradecanoyl | cytosol | 2.7.8.5 | BJE04_RS06215 | -
phosphatidylglycerol phosphate phosphatase (n-C14:0) | H2O + Phosphatidylglycerophosphate ditetradecanoyl => Phosphate + H+ + Phosphatidylglycerol ditetradecanoyl | cytosol | 3.1.3.27 | BJE04_RS04405 or BJE04_RS17035 | -
diacylglycerol kinase (n-C14:0) | ATP + 1,2-Diacyl-sn-glycerol ditetradecanoyl <=> ADP + 1,2-ditetradecanoyl-sn-glycerol 3-phosphate | cytosol | 2.7.1.107 | BJE04_RS01710 and BJE04_RS16950 | -
Lysophospholipase L1 (2-acylglycerophosphotidate, n-C14:0) (periplasm) | H2O + 1-tetradecanoyl-sn-glycerol 3-phosphate <=> H+ + Glycerol-3-phosphate + Myristic acid | cytosol | 3.1.1.5 | BJE04_RS00765 | -
glycerol-3-phosphate acyltransferase (C18:1) | 2 H+ + Glycerol-3-phosphate + Octadecenoyl-ACP => ACP + 1-octadec-11-enoyl-sn-glycerol 3-phosphate | cytosol | 2.3.1.15 | BJE04_RS00885 or (BJE04_RS02970 and BJE04_RS06410) | -
1-octadec-7-enoyl-sn-glycerol 3-phosphate O-acyltransferase (n-C18:1) | H+ + Octadecenoyl-ACP + 1-octadec-11-enoyl-sn-glycerol 3-phosphate => ACP + 1,2-dioctadec-11-enoyl-sn-glycerol 3-phosphate | cytosol | 2.3.1.51 | BJE04_RS02490 and BJE04_RS07750 and BJE04_RS21610 and BJE04_RS05675 | -
diacylglycerol kinase (n-C18:1) | ATP + 1,2-Diacyl-sn-glycerol dioctadec-11-enoyl <=> ADP + 1,2-dioctadec-11-enoyl-sn-glycerol 3-phosphate | cytosol | 2.7.1.107 | BJE04_RS01710 and BJE04_RS16950 | -
CDP-diacylglycerol synthetase (n-C18:1) | CTP + 1,2-dioctadec-11-enoyl-sn-glycerol 3-phosphate <=> PPi + H+ + CDP-1,2-dioctadec-11-enoylglycerol | cytosol | 2.7.7.41 | BJE04_RS12165 | -
Phosphatidylserine syntase (n-C18:1) | L-Serine + CDP-1,2-dioctadec-11-enoylglycerol => CMP + 2 H+ + phosphatidylserine dioctadec-11-enoyl | cytosol | 2.7.8.8 | BJE04_RS15335 | -
Phosphatidylserine decarboxylase (n-C18:1) | 2 H+ + phosphatidylserine dioctadec-11-enoyl <=> CO2 + phosphatidylethanolamine dioctadec-11-enoyl | cytosol | 4.1.1.65 | BJE04_RS14895 | -
Phosphatidylglycerol synthase (n-C14:1) | Glycerol-3-phosphate + CDP-1,2-ditetradec-7-enoylglycerol <=> CMP + Phosphatidylglycerophosphate ditetradec-7-enoyl | cytosol | 2.7.8.5 | BJE04_RS06215 | -
phosphatidylglycerol phosphate phosphatase (n-C14:1) | H2O + Phosphatidylglycerophosphate ditetradec-7-enoyl => Phosphate + H+ + Phosphatidylglycerol ditetradec-7-enoyl | cytosol | 3.1.3.27 | BJE04_RS04405 or BJE04_RS17035 | -
Lysophospholipase L2 (2-acylglycerophosphotidate, n-C14:0) | H2O + 2-tetradecanoyl-sn-glycerol 3-phosphate <=> 2 H+ + Glycerol-3-phosphate + Myristic acid | cytosol | 3.1.1.5 | BJE04_RS00765 | -
glycerol-3-phosphate acyltransferase (C14:1) | 2 H+ + Glycerol-3-phosphate + Tetradecenoyl-ACP => ACP + 1-tetradec-7-enoyl-sn-glycerol 3-phosphate | cytosol | 2.3.1.15 | BJE04_RS00885 or (BJE04_RS02970 and BJE04_RS06410) | -
Lysophospholipase L1 (2-acylglycerophosphotidate, n-C14:1) (periplasm) | H2O + 1-tetradec-7-enoyl-sn-glycerol 3-phosphate => 2 H+ + Glycerol-3-phosphate + tetradecenoate | cytosol | 3.1.1.5 | BJE04_RS00765 | -
glycerol-3-phosphate acyltransferase (C16:1) | 2 H+ + Glycerol-3-phosphate + Hexadecenoyl-ACP => ACP + 1-hexadec-9-enoyl-sn-glycerol 3-phosphate | cytosol | 2.3.1.15 | BJE04_RS00885 or (BJE04_RS02970 and BJE04_RS06410) | -
1-hexadec-7-enoyl-sn-glycerol 3-phosphate O-acyltransferase (n-C16:1) | H+ + Hexadecenoyl-ACP + 1-hexadec-9-enoyl-sn-glycerol 3-phosphate => ACP + 1,2-dihexadec-9-enoyl-sn-glycerol 3-phosphate | cytosol | 2.3.1.51 | BJE04_RS02490 and BJE04_RS07750 and BJE04_RS21610 and BJE04_RS05675 | -
CDP-diacylglycerol synthetase (n-C16:1) | CTP + 1,2-dihexadec-9-enoyl-sn-glycerol 3-phosphate <=> PPi + H+ + CDP-1,2-dihexadec-9-enoylglycerol | cytosol | 2.7.7.41 | BJE04_RS12165 | -
Phosphatidylserine syntase (n-C16:1) | L-Serine + CDP-1,2-dihexadec-9-enoylglycerol => CMP + 2 H+ + phosphatidylserine dihexadec-9-enoyl | cytosol | 2.7.8.8 | BJE04_RS15335 | -
Phosphatidylserine decarboxylase (n-C16:1) | 2 H+ + phosphatidylserine dihexadec-9-enoyl <=> CO2 + phosphatidylethanolamine dihexadec-9enoyl | cytosol | 4.1.1.65 | BJE04_RS14895 | -
Phosphatidylglycerol synthase (n-C16:1) | Glycerol-3-phosphate + CDP-1,2-dihexadec-9-enoylglycerol <=> CMP + Phosphatidylglycerophosphate dihexadec-9-enoyl | cytosol | 2.7.8.5 | BJE04_RS06215 | -
phosphatidylglycerol phosphate phosphatase (n-C16:1) | H2O + Phosphatidylglycerophosphate dihexadec-9-enoyl => Phosphate + H+ + Phosphatidylglycerol dihexadec-9-enoyl | cytosol | 3.1.3.27 | BJE04_RS04405 or BJE04_RS17035 | -
diacylglycerol kinase (n-C16:1) | ATP + 1,2-Diacyl-sn-glycerol dihexadec-9-enoyl <=> ADP + 1,2-dihexadec-9-enoyl-sn-glycerol 3-phosphate | cytosol | 2.7.1.107 | BJE04_RS01710 and BJE04_RS16950 | -
Lysophospholipase L1 (2-acylglycerophosphotidate, n-C16:1) (periplasm) | H2O + 1-hexadec-9-enoyl-sn-glycerol 3-phosphate <=> 2 H+ + Glycerol-3-phosphate + hexadecenoate | cytosol | 3.1.1.5 | BJE04_RS00765 | -
glycerol-3-phosphate acyltransferase (C16:0) | 2 H+ + Glycerol-3-phosphate + Palmitoyl-ACP => ACP + 1-hexadecanoyl-sn-glycerol 3-phosphate | cytosol | 2.3.1.15 | BJE04_RS00885 or (BJE04_RS02970 and BJE04_RS06410) | -
1-hexadecanoyl-sn-glycerol 3-phosphate O-acyltransferase (n-C16:0) | H+ + Palmitoyl-ACP + 1-hexadecanoyl-sn-glycerol 3-phosphate => ACP + 1,2-dihexadecanoyl-sn-glycerol 3-phosphate | cytosol | 2.3.1.51 | BJE04_RS02490 and BJE04_RS07750 and BJE04_RS21610 and BJE04_RS05675 | -
diacylglycerol kinase (n-C16:0) | ATP + 1,2-Diacyl-sn-glycerol dihexadecanoyl <=> ADP + 1,2-dihexadecanoyl-sn-glycerol 3-phosphate | cytosol | 2.7.1.107 | BJE04_RS01710 and BJE04_RS16950 | -
CDP-diacylglycerol synthetase (n-C16:0) | CTP + 1,2-dihexadecanoyl-sn-glycerol 3-phosphate <=> PPi + H+ + CDP-1,2-dihexadecanoylglycerol | cytosol | 2.7.7.41 | BJE04_RS12165 | -
Phosphatidylserine syntase (n-C16:0) | L-Serine + CDP-1,2-dihexadecanoylglycerol => CMP + 2 H+ + phosphatidylserine dihexadecanoyl | cytosol | 2.7.8.8 | BJE04_RS15335 | -
Phosphatidylserine decarboxylase (n-C16:0) | 2 H+ + phosphatidylserine dihexadecanoyl <=> CO2 + phosphatidylethanolamine dihexadecanoyl | cytosol | 4.1.1.65 | BJE04_RS14895 | -
Lysophospholipase L1 (2-acylglycerophosphoglycerol, n-C16:1) (periplasm) | H2O + 1-Acyl-sn-glycero-3-phosphoglycerol hexadec-9-enoyl <=> H+ + Glycerophosphoglycerol + hexadecenoate | cytosol | 3.1.1.5 | BJE04_RS00765 | -
Glycerophosphodiester phosphodiesterase (Glycerophosphoglycerol) | H2O + Glycerophosphoglycerol => H+ + Glycerol-3-phosphate + Glycerol | cytosol | 3.1.4.46 | BJE04_RS07500 and BJE04_RS20250 | -
Lysophospholipase L2 (2-acylglycerophosphoglycerol, n-C12:0) | H2O + 2-Acyl-sn-glycero-3-phosphoglycerol dodecanoyl <=> H+ + ddca + Glycerophosphoglycerol | cytosol | 3.1.1.5 | BJE04_RS00765 | -
Lysophospholipase L1 (2-acylglycerophosphoethanolamine, n-C12:0) (periplasm) | H2O + 1-Acyl-sn-glycero-3-phosphoethanolamine dodecanoyl <=> H+ + Glycerophosphoethanolamine + ddca | cytosol | 3.1.1.5 | BJE04_RS00765 | -
Lysophospholipase L2 (2-acylglycerophosphoethanolamine, n-C18:1) | H2O + 2-Acyl-sn-glycero-3-phosphoethanolamine octadec-11-enoyl <=> H+ + Glycerophosphoethanolamine + octadecenoate | cytosol | 3.1.1.5 | BJE04_RS00765 | -
Lysophospholipase L2 (2-acylglycerophosphoethanolamine, n-C14:0) | H2O + 2-Acyl-sn-glycero-3-phosphoethanolamine tetradecanoyl <=> H+ + Glycerophosphoethanolamine + Myristic acid | cytosol | 3.1.1.5 | BJE04_RS00765 | -
Lysophospholipase L2 (2-acylglycerophosphoethanolamine, n-C18:0) | H2O + 2-Acyl-sn-glycero-3-phosphoethanolamine (n-C18:0) <=> H+ + Glycerophosphoethanolamine + ocdca | cytosol | 3.1.1.5 | BJE04_RS00765 | -
Lysophospholipase L1 (2-acylglycerophosphoethanolamine, n-C14:0) (periplasm) | H2O + 1-Acyl-sn-glycero-3-phosphoethanolamine tetradecanoyl <=> H+ + Glycerophosphoethanolamine + Myristic acid | cytosol | 3.1.1.5 | BJE04_RS00765 | -
sn-Glycero-3-phosphoethanolamine glycerophosphohydrolase | H2O + Glycerophosphoethanolamine => H+ + Glycerol-3-phosphate + Aminoethanol | cytosol | 3.1.4.2, 3.1.4.46 | BJE04_RS07500 and BJE04_RS20250 | -
Lysophospholipase L1 (2-acylglycerophosphoethanolamine, n-C16:0) (periplasm) | H2O + 1-Acyl-sn-glycero-3-phosphoethanolamine hexadecanoyl <=> H+ + Palmitate + Glycerophosphoethanolamine | cytosol | 3.1.1.5 | BJE04_RS00765 | -
Lysophospholipase L1 (2-acylglycerophosphoglycerol, n-C16:0) (periplasm) | H2O + 1-Acyl-sn-glycero-3-phosphoglycerol hexadecanoyl <=> H+ + Palmitate + Glycerophosphoglycerol | cytosol | 3.1.1.5 | BJE04_RS00765 | -
Lysophospholipase L2 (2-acylglycerophosphoglycerol, n-C16:0) | H2O + 2-Acyl-sn-glycero-3-phosphoglycerol hexadecanoyl <=> H+ + Palmitate + Glycerophosphoglycerol | cytosol | 3.1.1.5 | BJE04_RS00765 | -
Lysophospholipase L1 (2-acylglycerophosphoglycerol, n-C18:0) (periplasm) | H2O + 1-Acyl-sn-glycero-3-phosphoglycerol octadecanoyl <=> H+ + ocdca + Glycerophosphoglycerol | cytosol | 3.1.1.5 | BJE04_RS00765 | -
Lysophospholipase L2 (2-acylglycerophosphoglycerol, n-C18:0) | H2O + 2-Acyl-sn-glycero-3-phosphoglycerol octadecanoyl <=> H+ + ocdca + Glycerophosphoglycerol | cytosol | 3.1.1.5 | BJE04_RS00765 | -
Lysophospholipase L1 (2-acylglycerophosphoglycerol, n-C14:1) (periplasm) | H2O + 1-Acyl-sn-glycero-3-phosphoglycerol tetradec-7-enoyl <=> H+ + Glycerophosphoglycerol + tetradecenoate | cytosol | 3.1.1.5 | BJE04_RS00765 | -
Lysophospholipase L2 (2-acylglycerophosphoglycerol, n-C14:0) | H2O + 2-Acyl-sn-glycero-3-phosphoglycerol tetradecanoyl <=> H+ + Glycerophosphoglycerol + Myristic acid | cytosol | 3.1.1.5 | BJE04_RS00765 | -
Lysophospholipase L2 (2-acylglycerophosphoglycerol, n-C18:1) | H2O + 2-Acyl-sn-glycero-3-phosphoglycerol octadec-11-enoyl <=> H+ + Glycerophosphoglycerol + octadecenoate | cytosol | 3.1.1.5 | BJE04_RS00765 | -
Lysophospholipase L1 (2-acylglycerophosphoglycerol, n-C12:0) (periplasm) | H2O + 1-Acyl-sn-glycero-3-phosphoglycerol dodecanoyl <=> H+ + ddca + Glycerophosphoglycerol | cytosol | 3.1.1.5 | BJE04_RS00765 | -
Lysophospholipase L1 (2-acylglycerophosphoglycerol, n-C14:0) (periplasm) | H2O + 1-Acyl-sn-glycero-3-phosphoglycerol tetradecanoyl <=> H+ + Glycerophosphoglycerol + Myristic acid | cytosol | 3.1.1.5 | BJE04_RS00765 | -
Lysophospholipase L1 (2-acylglycerophosphoglycerol, n-C18:1) (periplasm) | H2O + 1-Acyl-sn-glycero-3-phosphoglycerol octadec-11-enoyl <=> H+ + Glycerophosphoglycerol + octadecenoate | cytosol | 3.1.1.5 | BJE04_RS00765 | -
Lysophospholipase L2 (2-acylglycerophosphoglycerol, n-C16:1) | H2O + 2-Acyl-sn-glycero-3-phosphoglycerol hexadec-9-enoyl <=> H+ + Glycerophosphoglycerol + hexadecenoate | cytosol | 3.1.1.5 | BJE04_RS00765 | -
Lysophospholipase L2 (2-acylglycerophosphoethanolamine, n-C16:1) | H2O + 2-Acyl-sn-glycero-3-phosphoethanolamine hexadec-9-enoyl <=> H+ + Glycerophosphoethanolamine + hexadecenoate | cytosol | 3.1.1.5 | BJE04_RS00765 | -
Lysophospholipase L1 (2-acylglycerophosphoethanolamine, n-C14:1) (periplasm) | H2O + 1-Acyl-sn-glycero-3-phosphoethanolamine tetradec-7-enoyl <=> H+ + Glycerophosphoethanolamine + tetradecenoate | cytosol | 3.1.1.5 | BJE04_RS00765 | -
1-tetradec-7-enoyl-sn-glycerol 3-phosphate O-acyltransferase (n-C14:1) | H+ + Tetradecenoyl-ACP + 1-tetradec-7-enoyl-sn-glycerol 3-phosphate => ACP + 1,2-ditetradec-7-enoyl-sn-glycerol 3-phosphate | cytosol | 2.3.1.51 | BJE04_RS02490 and BJE04_RS07750 and BJE04_RS21610 and BJE04_RS05675 | -
diacylglycerol kinase (n-C14:1) | ATP + 1,2-Diacyl-sn-glycerol ditetradec-7-enoyl <=> ADP + 1,2-ditetradec-7-enoyl-sn-glycerol 3-phosphate | cytosol | 2.7.1.107 | BJE04_RS01710 and BJE04_RS16950 | -
CDP-diacylglycerol synthetase (n-C14:1) | CTP + 1,2-ditetradec-7-enoyl-sn-glycerol 3-phosphate <=> PPi + H+ + CDP-1,2-ditetradec-7-enoylglycerol | cytosol | 2.7.7.41 | BJE04_RS12165 | -
Phosphatidylserine syntase (n-C14:1) | L-Serine + CDP-1,2-ditetradec-7-enoylglycerol => CMP + 2 H+ + phosphatidylserine ditetradec-7-enoyl | cytosol | 2.7.8.8 | BJE04_RS15335 | -
Phosphatidylserine decarboxylase (n-C14:1) | 2 H+ + phosphatidylserine ditetradec-7-enoyl <=> CO2 + phosphatidylethanolamine ditetradec-7-enoyl | cytosol | 4.1.1.65 | BJE04_RS14895 | -
1-octadecanoyl-sn-glycerol 3-phosphate O-acyltransferase (n-C18:0) | 2 H+ + Octadecanoyl-ACP + 1-octadecanoyl-sn-glycerol 3-phosphate => ACP + 1,2-dioctadecanoyl-sn-glycerol 3-phosphate | cytosol | 2.3.1.51 | BJE04_RS02490 and BJE04_RS07750 and BJE04_RS21610 and BJE04_RS05675 | -
CDP-diacylglycerol synthetase (n-C18:0) | CTP + 1,2-dioctadecanoyl-sn-glycerol 3-phosphate <=> PPi + H+ + CDP-1,2-dioctadecanoylglycerol | cytosol | 2.7.7.41 | BJE04_RS12165 | -
Phosphatidylserine syntase (n-C18:0) | L-Serine + CDP-1,2-dioctadecanoylglycerol => CMP + 2 H+ + phosphatidylserine dioctadecanoyl | cytosol | 2.7.8.8 | BJE04_RS15335 | -
Phosphatidylserine decarboxylase (n-C18:0) | 2 H+ + phosphatidylserine dioctadecanoyl <=> CO2 + phosphatidylethanolamine dioctadecanoyl | cytosol | 4.1.1.65 | BJE04_RS14895 | -
diacylglycerol kinase (n-C18:0) | ATP + 1,2-Diacyl-sn-glycerol dioctadecanoyl <=> ADP + 1,2-dioctadecanoyl-sn-glycerol 3-phosphate | cytosol | 2.7.1.107 | BJE04_RS01710 and BJE04_RS16950 | -
sn-Glycero-3-phosphocholine glycerophosphohydrolase | H2O + Glycerophosphocholine => H+ + Glycerol-3-phosphate + Choline | cytosol | 3.1.4.2, 3.1.4.46 | BJE04_RS07500 and BJE04_RS20250 | -
Lysophospholipase L2 (2-acylglycerophosphoglycerol, n-C14:1) | H2O + 2-Acyl-sn-glycero-3-phosphoglycerol tetradec-7-enoyl => H+ + Glycerophosphoglycerol + tetradecenoate | cytosol | 3.1.1.5 | BJE04_RS00765 | -
Lysophospholipase L2 (2-acylglycerophosphoethanolamine, n-C14:1) | H2O + 2-Acyl-sn-glycero-3-phosphoethanolamine tetradec-7-enoyl => H+ + Glycerophosphoethanolamine + tetradecenoate | cytosol | 3.1.1.5 | BJE04_RS00765 | -
Lysophospholipase L1 (2-acylglycerophosphoethanolamine, n-C18:0) (periplasm) | H2O + H+ + L-2-Lysophosphatidylethanolamine => Glycerophosphoethanolamine + ocdca | cytosol | 3.1.1.5 | BJE04_RS00765 | -
Lysophospholipase L2 (2-acylglycerophosphotidate, n-C14:1) | H2O + 2-tetradec-7-enoyl-sn-glycerol 3-phosphate => 2 H+ + Glycerol-3-phosphate + tetradecenoate | cytosol | 3.1.1.5 | BJE04_RS00765 | -

Genes: BJE04_RS00765, BJE04_RS02490, BJE04_RS07750, BJE04_RS21610, BJE04_RS05675, BJE04_RS01710, BJE04_RS16950, BJE04_RS12165, BJE04_RS15335, BJE04_RS07500, BJE04_RS20250, BJE04_RS14895, BJE04_RS04405, BJE04_RS17035, BJE04_RS14930, BJE04_RS00885, BJE04_RS02970, BJE04_RS06410, BJE04_RS06215, BJE04_RS18260, BJE04_RS12505, BJE04_RS18255